29466.62 (emmamglass/Bacterial_Pathogens_GENRE_Database): Fatty acid biosynthesis
Organism: Veillonella parvula
35 reactions and 10 genes.
The model file names no subsystems; reactions are grouped by the subsystem or pathway that their identifiers have in BiGG, VMH, KEGG or MetaCyc, so a group may be only a fragment of its pathway.
The model names genes by KEGG entries, such as vpr:Vpar_0697. These are probably homologs, not this organism's own genes.

1. 2enoyl-acp reductase (c4:0), EC 1.3.1.9, 2.3.1.86
   Butyryl-ACP + NAD ⇌ But-2-enoyl-[acyl-carrier protein] + NADH + 2 H+  (cytosol)
   Genes: vpr:Vpar_0697 or vpr:Vpar_0690

2. Crotonoyl-[Acyl-Carrier-Protein] Hydratase, EC 4.2.1.58
   (R)-3-Hydroxybutanoyl-[acyl-carrier protein] ⇌ H2O + But-2-enoyl-[acyl-carrier protein]  (cytosol)
   Genes: vpr:Vpar_0534

3. C-acyltransferase(decarboxylating, oxoacyl- and enoyl-reducing), EC 1.3.1.9, 2.3.1.86
   Myristoyl-ACP + NAD ⇌ (2E)-Tetradecenoyl-[acp] + NADH + 2 H+  (cytosol)
   Genes: vpr:Vpar_0697 or vpr:Vpar_0690

4. Fatty-Acid Synthase, EC 2.3.1.85, 2.3.1.86, 4.2.1.59
   HMA ⇌ H2O + (2E)-Tetradecenoyl-[acp]  (cytosol)
   Genes: vpr:Vpar_0534

5. Trans Dodec-2-Enoyl-[Acp] Reductase, EC 1.3.1.9, 2.3.1.86
   NAD + Dodecanoyl-ACP ⇌ (2E)-Dodecenoyl-[acp] + NADH + 2 H+  (cytosol)
   Genes: vpr:Vpar_0697 or vpr:Vpar_0690

6. Fatty-Acid Synthase, EC 2.3.1.85, 2.3.1.86, 4.2.1.58
   D-3-Hydroxydodecanoyl-[acp] ⇌ H2O + (2E)-Dodecenoyl-[acp]  (cytosol)
   Genes: vpr:Vpar_0534

7. Trans-Octadec-2-Enoyl-[Acyl-Carrier-Protein] Reductase, EC 1.3.1.-, 1.3.1.9
   Stearoyl-[acyl-carrier protein] + NAD ⇌ (2E)-Octadecenoyl-[acp] + NADH + H+  (cytosol)
   Genes: vpr:Vpar_0697 or vpr:Vpar_0690

8. 3-Hydroxyacyl-Thioester Dehydratase, EC 4.2.1.-
   3-Hydroxystearoyl-[acp] ⇌ H2O + (2E)-Octadecenoyl-[acp]  (cytosol)
   Genes: vpr:Vpar_0534

9. 2enoyl-acp reductase (c16:0), EC 1.3.1.9, 2.3.1.86
   hexadecanoyl-acp + NAD ⇌ (2E)-Hexadecenoyl-[acp] + NADH + H+  (cytosol)
   Genes: vpr:Vpar_0697 or vpr:Vpar_0690

10. Fatty-Acid Synthase, EC 2.3.1.85, 2.3.1.86, 4.2.1.61
   R-3-hydroxypalmitoyl-acyl-carrierprotein- + 2 H+ ⇌ H2O + (2E)-Hexadecenoyl-[acp]  (cytosol)
   Genes: vpr:Vpar_0534

11. Trans Oct-2-Enoyl-[Acp] Reductase, EC 1.3.1.9, 2.3.1.86
   Octanoyl-ACP + NAD ⇌ (2E)-Octenoyl-[acp] + NADH + H+  (cytosol)
   Genes: vpr:Vpar_0697 or vpr:Vpar_0690

12. Fatty-Acid Synthase, EC 2.3.1.85, 2.3.1.86, 4.2.1.58
   (R)-3-Hydroxyoctanoyl-[acyl-carrier protein] ⇌ H2O + (2E)-Octenoyl-[acp]  (cytosol)
   Genes: vpr:Vpar_0534

13. 2enoyl-acp reductase (c10:0), EC 1.3.1.9, 2.3.1.86
   Decanoyl-ACP + NAD ⇌ (2E)-Decenoyl-[acp] + NADH + 2 H+  (cytosol)
   Genes: vpr:Vpar_0697 or vpr:Vpar_0690

14. decenoyl-[acyl-carrier-protein] delta2-trans-delta3-cis-isomerase, EC 5.3.3.14
   (2E)-Decenoyl-[acp] ⇌ cis-3-Decenoyl-[acyl-carrier protein]  (cytosol)
   Genes: vrm:44547418_01525

15. Fatty-Acid Synthase, EC 2.3.1.85, 2.3.1.86, 4.2.1.58
   (R)-3-Hydroxydecanoyl-[acyl-carrier protein] ⇌ H2O + H+ + (2E)-Decenoyl-[acp]  (cytosol)
   Genes: vpr:Vpar_0534

16. Trans Hex-2-Enoyl-[Acp]-Reductase, EC 1.3.1.9, 2.3.1.86
   Hexanoyl-ACP + NAD ⇌ (2E)-Hexenoyl-[acp] + NADH + H+  (cytosol)
   Genes: vpr:Vpar_0697 or vpr:Vpar_0690

17. Fatty-Acid Synthase, EC 2.3.1.85, 2.3.1.86, 4.2.1.58
   D-3-Hydroxyhexanoyl-[acp] ⇌ H2O + (2E)-Hexenoyl-[acp]  (cytosol)
   Genes: vpr:Vpar_0534

18. Acyl-Coenzyme A Ligase, EC 6.2.1.3
   Palmitate + ATP + CoA → Palmitoyl-CoA + PPi + AMP + H+  (cytosol)
   Genes: cdy:F3K33_18190 or bgm:CAL15_20670 or vpr:Vpar_0652

19. (3R)-3-Hydroxypalmitoyl-[acyl-carrier-protein]:NADP+ oxidoreductase, EC 1.1.1.100, 2.3.1.85, 2.3.1.86
   NADP + 2 H+ + R-3-hydroxypalmitoyl-acyl-carrierprotein- ⇌ NADPH + 3-oxohexadecanoyl-acp  (cytosol)
   Genes: vpr:Vpar_0699

20. 3-oxoacyl-[acyl-carrier-protein] synthase, EC 2.3.1.179, 2.3.1.180, 2.3.1.41
   Myristoyl-ACP + Malonyl-acyl-carrierprotein- ⇌ 3-oxohexadecanoyl-acp + CO2 + ACP  (cytosol)
   Genes: vpr:Vpar_0702

21. 3-oxo-hexanoyl-[acyl-carrier protein] synthase, EC 2.3.1.179, 2.3.1.180, 2.3.1.41
   Malonyl-acyl-carrierprotein- + Butyryl-ACP ⇌ 3-Oxohexanoyl-[acp] + CO2 + ACP  (cytosol)
   Genes: vpr:Vpar_0702

22. 3-Hydroxyhexanoyl-[Acyl-Carrier Protein] Reductase, EC 1.1.1.100, 2.3.1.85, 2.3.1.86
   NADP + D-3-Hydroxyhexanoyl-[acp] ⇌ NADPH + 3-Oxohexanoyl-[acp]  (cytosol)
   Genes: vpr:Vpar_0699

23. 3-oxo-decanoyl-[acyl-carrier protein] synthase, EC 2.3.1.179, 2.3.1.180, 2.3.1.41
   Octanoyl-ACP + Malonyl-acyl-carrierprotein- ⇌ 3-oxodecanoyl-acp + CO2 + ACP  (cytosol)
   Genes: vpr:Vpar_0702

24. (3R)-3-Hydroxydecanoyl-[acyl-carrier-protein]:NADP+ oxidoreductase, EC 1.1.1.100, 2.3.1.85, 2.3.1.86
   NADP + (R)-3-Hydroxydecanoyl-[acyl-carrier protein] ⇌ NADPH + H+ + 3-oxodecanoyl-acp  (cytosol)
   Genes: vpr:Vpar_0699

25. Beta-Ketoacyl-Acp Synthetase, EC 2.3.1.179, 2.3.1.180, 2.3.1.41
   Dodecanoyl-ACP + Malonyl-acyl-carrierprotein- ⇌ 3-oxotetradecanoyl-acp + CO2 + ACP  (cytosol)
   Genes: vpr:Vpar_0702

26. 3-Oxo-Meristoyl-[Acyl-Carrier Protein] Reductase, EC 1.1.1.100, 2.3.1.85, 2.3.1.86
   NADP + HMA ⇌ NADPH + 3-oxotetradecanoyl-acp  (cytosol)
   Genes: vpr:Vpar_0699

27. 3-oxo-octanoyl-[acyl-carrier protein] synthase, EC 2.3.1.179, 2.3.1.180, 2.3.1.41
   H+ + Hexanoyl-ACP + Malonyl-acyl-carrierprotein- ⇌ 3-oxooctanoyl-acp + CO2 + ACP  (cytosol)
   Genes: vpr:Vpar_0702

28. (3R)-3-Hydroxyoctanoyl-[acyl-carrier-protein]:NADP+ oxidoreductase, EC 1.1.1.100, 2.3.1.85, 2.3.1.86
   NADP + (R)-3-Hydroxyoctanoyl-[acyl-carrier protein] ⇌ NADPH + H+ + 3-oxooctanoyl-acp  (cytosol)
   Genes: vpr:Vpar_0699

29. Acetoacetyl-[Acyl-Carrier Protein] Synthase, EC 2.3.1.179, 2.3.1.180, 2.3.1.41
   Acetyl-ACP + Malonyl-acyl-carrierprotein- ⇌ Acetoacetyl-ACP + CO2 + ACP  (cytosol)
   Genes: vpr:Vpar_0702

30. (3R)-3-Hydroxybutanoyl-[acyl-carrier protein]:NADP+ oxidoreductase, EC 1.1.1.100, 2.3.1.85, 2.3.1.86
   NADP + (R)-3-Hydroxybutanoyl-[acyl-carrier protein] ⇌ NADPH + Acetoacetyl-ACP  (cytosol)
   Genes: vpr:Vpar_0699

31. 3-oxo-dodecanoyl-[acyl-carrier protein] synthase, EC 2.3.1.179, 2.3.1.180, 2.3.1.41
   Decanoyl-ACP + Malonyl-acyl-carrierprotein- ⇌ 3-oxododecanoyl-acp + CO2 + ACP  (cytosol)
   Genes: vpr:Vpar_0702

32. 3-Oxo-Dodecanoyl-[Acyl-Carrier Protein] Reductase, EC 1.1.1.100, 2.3.1.85, 2.3.1.86
   NADP + D-3-Hydroxydodecanoyl-[acp] ⇌ NADPH + 3-oxododecanoyl-acp  (cytosol)
   Genes: vpr:Vpar_0699

33. 3-Oxoacyl-[Acyl-Carrier-Protein] Synthase Homolog, EC 2.3.1.-, 2.3.1.179, 2.3.1.41
   H+ + hexadecanoyl-acp + Malonyl-acyl-carrierprotein- ⇌ 3-Oxostearoyl-[acp] + CO2 + ACP  (cytosol)
   Genes: vpr:Vpar_0702

34. FabD, EC 2.3.1.39, 2.3.1.85, 2.3.1.86
   Malonyl-CoA + H+ + ACP ⇌ CoA + Malonyl-acyl-carrierprotein-  (cytosol)
   Genes: vpr:Vpar_0698

35. 3-oxoacyl-[acyl-carrier-protein] reductase, EC 1.1.1.100
   NADPH + H+ + 3-Oxostearoyl-[acp] ⇌ NADP + 3-Hydroxystearoyl-[acp]  (cytosol)
   Genes: vpr:Vpar_0699